AGORA2 Escherichia coli KTE169: Inositol phosphate metabolism
Organism: Escherichia coli KTE169
11 reactions and 10 genes.

1. 1-Phosphatidyl-1D-Myo-Inositol-3, 4-Bisphosphate 4-Phosphohydrolase, EC 3.1.3.66
   H2O + 1-phosphatidyl-1D-myo-inositol 3,4-bisphosphate(5-) => 1-phosphatidyl-1D-myo-inositol 3-phosphate(3-) + phosphate  (cytosol)
   Genes: A31M_RS21105

2. Phosphatidylinositol-3, 4, 5-Trisphosphate 3-Phosphatase, EC 3.1.3.67
   H2O + 1-phosphatidyl-1D-myo-inositol 3,4-bisphosphate(5-) => 1-phosphatidyl-1D-myo-inositol 4-phosphate(3-) + phosphate  (cytosol)
   Genes: WP_000106820.1

3. ATP:1-phosphatidyl-1D-myo-inositol-4-phosphate 5-phosphotransferase
   ATP + 1-phosphatidyl-1D-myo-inositol 4-phosphate(3-) <=> ADP + H+ + phosphatidylinositol 4,5-bisphosphate  (cytosol)
   Genes: WP_000818618.1 or WP_000193393.1

4. Phosphatidylinositol-3,4,5-trisphosphate 3-phosphohydrolase
   H2O + 1-phosphatidyl-1D-myo-inositol 3,4,5-trisphosphate(7-) <=> phosphatidylinositol 4,5-bisphosphate + phosphate  (cytosol)
   Genes: WP_000491483.1

5. Inositol-1, 3-Bisphosphate 3-Phosphatase, EC 3.1.3.64
   H2O + 1D-myo-Inositol 1,3-bisphosphate => 1D-myo-inositol 1-phosphate(2-) + phosphate  (cytosol)
   Genes: WP_000106820.1

6. Myo-Inositol 1-Phosphatase, EC 3.1.3.25
   H2O + 1D-myo-inositol 1-phosphate(2-) => myo-inositol + phosphate  (cytosol)
   Genes: A31M_RS07720

7. Inositol-1, 4, 5-Trisphosphate 3-Kinase
   ATP + 1D-myo-inositol 1,4,5-trisphosphate(6-) => ADP + H+ + 1D-myo-inositol 1,3,4,5-tetrakisphosphate(8-)  (cytosol)
   Genes: WP_000570557.1 or A31M_RS16020

8. Inositol-3, 4-Bisphosphate 4-Phosphatase, EC 3.1.3.66
   H2O + 1D-myo-Inositol 3,4-bisphosphate => 1D-myo-inositol 3-phosphate(2-) + phosphate  (cytosol)
   Genes: A31M_RS21105

9. Myo-Inositol 3-Phosphatase, EC 3.1.3.25
   H2O + 1D-myo-inositol 3-phosphate(2-) => myo-inositol + phosphate  (cytosol)
   Genes: A31M_RS07720

10. Myo-Inositol 4-Phosphatase, EC 3.1.3.25
   H2O + 1D-myo-inositol 4-phosphate(2-) => myo-inositol + phosphate  (cytosol)
   Genes: A31M_RS07720

11. myo-Inositol-hexakisphosphate 6-phosphohydrolase
   H2O + myo-inositol hexakisphosphate(12-) <=> myo-inositol 1,3,4,5,6-pentakisphosphate(10-) + phosphate  (cytosol)
   Genes: A31M_RS23930 or WP_001132964.1